One subsystem of GCA_900537995.1 (dienerlab/2026_strain_course), a genome-scale metabolic model of an organism or community that the file does not name: 5 reactions and 3 genes.

- L-Glutamine ⇌ D-Glutamine in the cytosol. glutamine racemase (EC 5.1.1.10, 5.1.1.1), encoded by LR027880_1_1466 or LR027880_1_1725 or LR027880_1_1945.
- L-Serine ⇌ D-Serine in the cytosol. serine racemase (EC 5.1.1.10, 5.1.1.1), encoded by LR027880_1_1466 or LR027880_1_1725 or LR027880_1_1945.
- Ornithine ⇌ D-Ornithine in the cytosol. ornithine racemase (EC 5.1.1.10, 5.1.1.1), encoded by LR027880_1_1466 or LR027880_1_1725 or LR027880_1_1945.
- L-Cysteine ⇌ D-Cysteine in the cytosol. 2-Amino-3-mercaptopropionic acid racemase (EC 5.1.1.10, 5.1.1.1), encoded by LR027880_1_1466 or LR027880_1_1725 or LR027880_1_1945.
- L-Amino acid ⇌ D-Amino acid in the cytosol. amino-acid racemase (EC 5.1.1.10, 5.1.1.1), encoded by LR027880_1_1466 or LR027880_1_1725 or LR027880_1_1945.

Subsystem: staphylopine biosynthesis